Organism: Enterobacter hormaechei YT2
Category: Metabolite Pathway / Metabolic
Propagated by homology from SMP0000841

Description:
Galactose can be synthesized through two pathways: melibiose degradation involving an alpha galactosidase and lactose degradation involving a beta galactosidase. Melibiose is first transported inside the cell through the melibiose:Li+/Na+/H+ symporter. Once inside the cell, melibiose is degraded through alpha galactosidase into an alpha-D-galactose and a beta-D-glucose. The beta-D-glucose is phosphorylated by a glucokinase to produce a beta-D-glucose-6-phosphate which can spontaneously be turned into a alpha D glucose 6 phosphate. This alpha D-glucose-6-phosphate is metabolized into a glucose -1-phosphate through a phosphoglucomutase-1. The glucose -1-phosphate is transformed into a uridine diphosphate glucose through UTP--glucose-1-phosphate uridylyltransferase. The product, uridine diphosphate glucose, can undergo a reversible reaction in which it can be turned into uridine diphosphategalactose through an UDP-glucose 4-epimerase. Galactose can also be produced by lactose degradation involving a lactose permease to uptake lactose from the environment and a beta-galactosidase to turn lactose into Beta-D-galactose. Beta-D-galactose can also be uptaken from the environment through a galactose proton symporter. Galactose is degraded through the following process: Beta-D-galactose is introduced into the cytoplasm through a galactose proton symporter, or it can be synthesized from an alpha lactose that is introduced into the cytoplasm through a lactose permease. Alpha lactose interacts with water through a beta-galactosidase resulting in a beta-D-glucose and beta-D-galactose. Beta-D-galactose is isomerized into D-galactose. D-Galactose undergoes phosphorylation through a galactokinase, hence producing galactose 1 phosphate. On the other side of the pathway, a gluose-1-phosphate (product of the interaction of alpha-D-glucose 6-phosphate with a phosphoglucomutase resulting in a alpha-D-glucose-1-phosphate, an isomer of Glucose 1-phosphate, or an isomer of Beta-D-glucose 1-phosphate) interacts with UTP and a hydrogen ion in order to produce a uridine diphosphate glucose. This is followed by the interaction of galactose-1-phosphate with an established amount of uridine diphosphate glucose through a galactose-1-phosphate uridylyltransferase, which in turn output a glucose-1-phosphate and a uridine diphosphate galactose. The glucose -1-phosphate is transformed into a uridine diphosphate glucose through UTP--glucose-1-phosphate uridylyltransferase. The product, uridine diphosphate glucose, can undergo a reversible reaction in which it can be turned into uridine diphosphategalactose through an UDP-glucose 4-epimerase, and so the cycle can keep going as long as more lactose or galactose is imported into the cell

Pathway: Galactose Metabolism (SMP0406811)